One subsystem of Phycisphaera-mikurensis (paromita98/RECONSTRUCTION-OF-GENOME-SCALE-METABOLIC-MODEL), a genome-scale metabolic model of Phycisphaera mikurensis: 59 reactions and 3 genes.

reaction | equation | compartment | EC | gene rule | PMID
2,5-dioxopentanoate:NADP+ 5-oxidoreductase | H2O + NADP + 2,5-Dioxopentanoate <-> 2 H+ + 2-Oxoglutarate + NADPH | cytosol | 1.2.1.26 | NC_017080_1_1053940_1055418 or NC_017080_1_3040676_3042100 | -
Acetaldehyde:NAD+ oxidoreductase | H2O + NAD + Acetaldehyde -> 2 H+ + NADH + Acetate | cytosol | 1.2.1.3, 1.1.1.70 | NC_017080_1_3040676_3042100 | -
3-aminopropanal:NAD+ oxidoreductase | 2 H+ + NADH + beta-Alanine <-> H2O + NAD + 3-Aminopropanal | cytosol | 1.2.1.3, 1.1.1.70 | NC_017080_1_3040676_3042100 | -
Butanoate:CoA ligase (AMP-forming) | ATP + CoA + Butyrate -> H+ + AMP + PPi + Butyryl-CoA | cytosol | 6.2.1.3 | - | -
Palmitate:CoA ligase (AMP-forming) | ATP + CoA + Palmitate -> H+ + AMP + PPi + Palmitoyl-CoA | cytosol | 6.2.1.3 | - | -
D-Glyceraldehyde:NAD+ oxidoreductase | H2O + NAD + D-Glyceraldehyde -> 2 H+ + NADH + Glycerate | cytosol | 1.2.1.3, 1.1.1.70 | NC_017080_1_3040676_3042100 | -
4-Aminobutyraldehyde:NAD+ oxidoreductase | H2O + NADP + 4-Aminobutanal -> 2 H+ + NADPH + GABA | cytosol | 1.2.1.3, 1.1.1.70 | NC_017080_1_3040676_3042100 | -
4-aminobutanal:NAD+ 1-oxidoreductase | H2O + NAD + 4-Aminobutanal -> 2 H+ + NADH + GABA | cytosol | 1.2.1.3, 1.1.1.70 | NC_017080_1_3040676_3042100 | -
Indole-3-acetaldehyde:NAD+ oxidoreductase | H2O + NAD + Indoleacetaldehyde <-> 2 H+ + NADH + Indoleacetate | cytosol | 1.2.1.3, 1.1.1.70 | NC_017080_1_3040676_3042100 | -
2-Propyn-1-al:NAD+ oxidoreductase | H2O + NAD + 2-Propyn-1-al <-> 2 H+ + NADH + Propynoate | cytosol | 1.2.1.3, 1.1.1.70 | NC_017080_1_3040676_3042100 | -
D-Glucuronolactone:NAD+ oxidoreductase | 2 H2O + NAD + Glucurone -> 3 H+ + NADH + D-Glucarate | cytosol | 1.2.1.3, 1.1.1.70 | NC_017080_1_3040676_3042100 | -
4-Trimethylammoniobutanal:NAD+ 1-oxidoreductase | H2O + NAD + 4-Trimethylammoniobutanal <-> 2 H+ + NADH + gamma-butyrobetaine | cytosol | 1.2.1.47 | NC_017080_1_3040676_3042103 | -
3,4-Dihydroxyphenylacetaldehyde:NAD+ oxidoreductase | H2O + NAD + Protocatechuatealdehyde <-> 2 H+ + NADH + Homoprotocatechuate | cytosol | 1.2.1.3, 1.1.1.70 | NC_017080_1_3040676_3042100 | -
(S)-Methylmalonate semialdehyde:NAD+ oxidoreductase | H2O + NAD + 3-Oxo-2-methylpropanoate <-> 2 H+ + NADH + Methylmalonate | cytosol | 1.2.1.3, 1.1.1.70 | NC_017080_1_3040676_3042100 | -
Imidazole acetaldehyde:NAD+ oxidoreductase | H2O + NAD + Imidazole acetaldehyde <-> 2 H+ + NADH + 4-Imidazoleacetate | cytosol | 1.2.1.3, 1.1.1.70 | NC_017080_1_3040676_3042100 | -
3alpha,7alpha-Dihydroxy-5beta-cholestan-26-al:NAD+ oxidoreductase | H2O + NAD + 3alpha,7alpha-Dihydroxy-5beta-cholestan-26-al <-> 2 H+ + NADH + 3alpha,7alpha-Dihydroxy-5beta-cholestanate | cytosol | 1.2.1.3, 1.1.1.70 | NC_017080_1_3040676_3042100 | -
3,4-Dihydroxymandelaldehyde:NAD+ oxidoreductase | H2O + NAD + 3,4-Dihydroxymandelaldehyde <-> 2 H+ + NADH + Dihydroxymandelic acid | cytosol | 1.2.1.3, 1.1.1.70 | NC_017080_1_3040676_3042100 | -
3-Methoxy-4-hydroxyphenylglycolaldehyde:NAD+ oxidoreductase | H2O + NAD + 3-Methoxy-4-hydroxyphenylglycolaldehyde <-> 2 H+ + NADH + Vanillylmandelic acid | cytosol | 1.2.1.3, 1.1.1.70 | NC_017080_1_3040676_3042100 | -
5-Hydroxyindoleacetaldehyde:NAD+ oxidoreductase | H2O + NAD + 5-Hydroxyindoleacetaldehyde <-> 2 H+ + NADH + 5-Hydroxyindoleacetate | cytosol | 1.2.1.3, 1.1.1.70 | NC_017080_1_3040676_3042100 | -
N4-Acetylaminobutanal:NAD+ oxidoreductase | H2O + NAD + N4-Acetylaminobutanal <-> 2 H+ + NADH + 4-Acetamidobutanoate | cytosol | 1.2.1.3, 1.1.1.70 | NC_017080_1_3040676_3042100 | -
Chloroacetaldehyde:NAD+ oxidoreductase | H2O + NAD + 2-Chloroethanal <-> 2 H+ + NADH + Chloroacetic acid | cytosol | 1.2.1.3, 1.1.1.70 | NC_017080_1_3040676_3042100 | -
Aldehyde:NAD+ oxidoreductase | H2O + NAD + Perillaldehyde <-> 2 H+ + NADH + Perillic acid | cytosol | 1.2.1.3, 1.1.1.70 | NC_017080_1_3040676_3042100 | -
Arachidonic acid:oxygen 1-oxidoreductase | H+ + O2 + NADPH + Arachidonate -> H2O + NADP + 20-HETE | cytosol | 1.14.15.3 | - | -
FACOAL140(ISO) | ATP + CoA + fa1 -> AMP + PPi + fa1coa | cytosol | 6.2.1.3 | - | -
FACOAL150(anteiso) | ATP + CoA + fa4 -> AMP + PPi + fa4coa | cytosol | 6.2.1.3 | - | -
FACOAL150(ISO) | ATP + CoA + fa3 -> AMP + PPi + fa3coa | cytosol | 6.2.1.3 | - | -
FACOAL160(ISO) | ATP + CoA + fa6 -> AMP + PPi + fa6coa | cytosol | 6.2.1.3 | - | -
FACOAL170(anteiso) | ATP + CoA + fa12 -> AMP + PPi + fa12coa | cytosol | 6.2.1.3 | - | -
FACOAL170(ISO) | ATP + CoA + fa11 -> AMP + PPi + fa11coa | cytosol | 6.2.1.3 | - | -
acyl-coenzyme A ligase | ATP + CoA + Myristic acid -> H+ + AMP + PPi + Myristoyl-CoA | cytosol | 6.2.1.3 | - | -
Rubredoxin:NAD+ oxidoreductase | H+ + NAD + 2 Reduced rubredoxin <-> NADH + 2 Oxidized rubredoxin | cytosol | 1.18.1.3 | - | -
Octane,reduced-rubredoxin:oxygen 1-oxidoreductase | 2 H+ + O2 + 2 Reduced rubredoxin + Octane -> H2O + 2 Oxidized rubredoxin + 1-Octanol | cytosol | 1.14.15.3 | - | -
fatty-acid-CoA ligase (decanoate transport via vectoral Co-A coupling) | ATP [cytosol] + CoA [cytosol] + H+ [extracellular space] + Decanoate [extracellular space] -> 2 H+ [cytosol] + AMP [cytosol] + PPi [cytosol] + Decanoyl-CoA [cytosol] | several | 6.2.1.3 | - | -
fatty-acid-CoA ligase (dodecanoate transport via vectoral Co-A coupling) | ATP [cytosol] + CoA [cytosol] + H+ [extracellular space] + ddca [extracellular space] -> 2 H+ [cytosol] + AMP [cytosol] + PPi [cytosol] + Lauroyl-CoA [cytosol] | several | 6.2.1.3 | - | -
fatty-acid-CoA ligase (tetradecanoate transport via vectoral Co-A coupling) | ATP [cytosol] + CoA [cytosol] + H+ [extracellular space] + Myristic acid [extracellular space] -> 2 H+ [cytosol] + AMP [cytosol] + PPi [cytosol] + Myristoyl-CoA [cytosol] | several | 6.2.1.3 | - | -
fatty-acid-CoA ligase (tetradecenoate transport via vectoral Co-A coupling) | ATP [cytosol] + CoA [cytosol] + H+ [extracellular space] + tetradecenoate [extracellular space] -> H+ [cytosol] + AMP [cytosol] + PPi [cytosol] + Tetradecenoyl-CoA [cytosol] | several | 6.2.1.3 | - | -
fatty-acid-CoA ligase (hexadecanoate transport via vectoral Co-A coupling) | ATP [cytosol] + CoA [cytosol] + H+ [extracellular space] + Palmitate [extracellular space] -> 2 H+ [cytosol] + AMP [cytosol] + PPi [cytosol] + Palmitoyl-CoA [cytosol] | several | 6.2.1.3 | - | -
fatty-acid-CoA ligase (hexadecenoate transport via vectoral Co-A coupling) | ATP [cytosol] + CoA [cytosol] + H+ [extracellular space] + hexadecenoate [extracellular space] -> H+ [cytosol] + AMP [cytosol] + PPi [cytosol] + Hexadecenoyl-CoA [cytosol] | several | 6.2.1.3 | - | -
fatty-acid-CoA ligase (octadecanoate transport via vectoral Co-A coupling) | ATP [cytosol] + CoA [cytosol] + H+ [extracellular space] + ocdca [extracellular space] -> 2 H+ [cytosol] + AMP [cytosol] + PPi [cytosol] + strcoa [cytosol] | several | 6.2.1.3 | - | -
fatty-acid-CoA ligase (octadecenoate transport via vectoral Co-A coupling) | ATP [cytosol] + CoA [cytosol] + H+ [extracellular space] + octadecenoate [extracellular space] -> H+ [cytosol] + AMP [cytosol] + PPi [cytosol] + Octadecenoyl-CoA [cytosol] | several | 6.2.1.3 | - | -
fatty-acid-CoA ligase (hexanoate transport via vectoral Co-A coupling) | ATP [cytosol] + CoA [cytosol] + H+ [extracellular space] + Hexanoate [extracellular space] -> 2 H+ [cytosol] + AMP [cytosol] + PPi [cytosol] + Hexanoyl-CoA [cytosol] | several | 6.2.1.3 | - | -
fatty-acid-CoA ligase (octanoate transport via vectoral Co-A coupling) | ATP [cytosol] + CoA [cytosol] + H+ [extracellular space] + octanoate [extracellular space] -> 2 H+ [cytosol] + AMP [cytosol] + PPi [cytosol] + Octanoyl-CoA [cytosol] | several | 6.2.1.3 | - | -
fatty-acid--CoA ligase (octadecynoate) | ATP + CoA + octadecynoate -> AMP + PPi + Octadecynoyl-CoA | cytosol | 6.2.1.3 | - | -
acyl-coenzyme A ligase | ATP + CoA + ocdca -> H+ + AMP + PPi + strcoa | cytosol | 6.2.1.3 | - | -
acyl-coenzyme A ligase | ATP + CoA + ddca -> H+ + AMP + PPi + Lauroyl-CoA | cytosol | 6.2.1.3 | - | -
fatty-acid--CoA ligase (decanoate), peroxisomal | ATP + CoA + Decanoate -> H+ + AMP + PPi + Decanoyl-CoA | cytosol | 6.2.1.3 | - | -
1-octanal dehydrogenase (NAD+) | H2O + NAD + octanal <-> 2 H+ + NADH + octanoate | cytosol | 1.2.1.3, 1.1.1.70 | NC_017080_1_3040676_3042100 | -
octanoyl-CoA ligase | ATP + CoA + octanoate -> H+ + AMP + PPi + Octanoyl-CoA | cytosol | 6.2.1.3 | - | -
fatty aldehyde dehydrogenase | H2O + NAD + 1-Octanal <-> 2 H+ + NADH + octanoate | cytosol | 1.2.1.3, 1.1.1.70 | NC_017080_1_3040676_3042100 | -
fatty-acid--CoA ligase (Iso-C16:1) | ATP + CoA + Fatty acid (Iso-C16:1) <-> H+ + AMP + PPi + Iso-C16:1 CoA | cytosol | 6.2.1.3 | - | -
fatty-acid--CoA ligase (anteiso-C17:1) | ATP + CoA + Fatty acid (Anteiso-C17:1) <-> H+ + AMP + PPi + Anteiso-C17:1 CoA | cytosol | 6.2.1.3 | - | -
fatty-acid--CoA ligase (Iso-C17:1) | ATP + CoA + Fatty acid (Iso-C17:1) <-> H+ + AMP + PPi + Iso-C17:1 CoA | cytosol | 6.2.1.3 | - | -
fatty-acid--CoA ligase (Iso-C14:0) | ATP + CoA + fa1 -> AMP + PPi + Iso-C14:0 CoA | cytosol | 6.2.1.3 | - | -
fatty-acid--CoA ligase (anteiso-C15:0) | ATP + CoA + fa4 -> AMP + PPi + Anteiso-C15:0 CoA | cytosol | 6.2.1.3 | - | -
fatty-acid--CoA ligase (Iso-C15:0) | ATP + CoA + fa3 -> AMP + PPi + Iso-C15:0 CoA | cytosol | 6.2.1.3 | - | -
fatty-acid--CoA ligase (Iso-C16:0) | ATP + CoA + fa6 -> AMP + PPi + Iso-C16:0 CoA | cytosol | 6.2.1.3 | - | -
fatty-acid--CoA ligase (Iso-C17:0) | ATP + CoA + fa11 -> AMP + PPi + Iso-C17:0 CoA | cytosol | 6.2.1.3 | - | -
acyl coa transferase (c18:1(c9)) | ATP + CoA + Oleate -> H+ + AMP + PPi + cis-octadec-9-enoyl-coa | cytosol | 6.2.1.3 | - | -
3-Butyn-1-al:NAD+ oxidoreductase | H2O + NAD + 3-Butyn-1-al <-> 2 H+ + NADH + 3-Butynoate | cytosol | 1.2.1.3, 1.1.1.70 | NC_017080_1_3040676_3042100 | -

Genes: NC_017080_1_1053940_1055418, NC_017080_1_3040676_3042100, NC_017080_1_3040676_3042103

Subsystem: octane oxidation